AGORA2 Ruminiclostridium sp KB18: Arginine and proline metabolism
Organism: Ruminiclostridium sp KB18
13 reactions and 14 genes.

reaction | equation | compartment | EC | gene rule | PMID
5-deoxyadenosine nuclosidase | 5-Deoxyadenosine + H2O => 5-deoxyribose + Adenine | cytosol | - | - | -
Trans-aconitate methyltransferase | trans-Aconitate + S-Adenosyl-L-methionine => E-3-carboxy-2-pentenedioate 6-methyl ester + S-Adenosyl-L-homocysteine | cytosol | 2.1.1.144 | A4V00_RS00225 | -
acetylornithine transaminase | N(2)-acetyl-L-ornithine + 2-Oxoglutarate <=> 2-acetamido-5-oxopentanoate + L-glutamate | cytosol | 2.6.1.11 | A4V00_RS00540 | -
glutamate 5-kinase | ATP + L-glutamate => ADP + L-Glutamate 5-phosphate | cytosol | 2.7.2.11 | A4V00_RS02630 | -
Glutamate-5-semialdehyde dehydrogenase, reversible | L-Glutamate 5-phosphate + H+ + NADPH <=> L-Glutamate 5-semialdehyde + NADP+ + phosphate | cytosol | 1.2.1.41 | A4V00_RS02635 | -
ornithine transacetylase | N(2)-acetyl-L-ornithine + L-glutamate <=> N-acetyl-L-glutamate(2-) + Ornithine | cytosol | 2.3.1.35 | A4V00_RS00555 | -
acetylglutamate kinase | N-acetyl-L-glutamate(2-) + ATP => N-acetyl-L-gamma-glutamyl phosphate(3-) + ADP | cytosol | 2.7.2.8 | A4V00_RS00545 | -
arginine decarboxylase | L-arginine + H+ => agmatinium(2+) + CO2 | cytosol | 4.1.1.19 | A4V00_RS14690 | -
L-Erythro-4-Hydroxyglutamate:2-Oxoglutarate Aminotransferase | 2-Oxoglutarate + erythro-4-hydroxy-L-glutamate(1-) => 4-hydroxy-2-oxoglutarate(2-) + L-glutamate | cytosol | 2.6.1.1 | A4V00_RS19430 or A4V00_RS13045 or A4V00_RS10005 | -
2-dehydro-3-deoxy-phosphogluconate aldolase | 4-hydroxy-2-oxoglutarate(2-) <=> glyoxylate + Pyruvate | cytosol | 4.1.2.14 | A4V00_RS07035 and A4V00_RS07035 | -
methylthioadenosine nucleosidase | 5-Methylthioadenosine + H2O => 5-Methylthio-D-ribose + Adenine | cytosol | 3.2.2.16 | (A4V00_RS08540 or A4V00_RS06275) and (A4V00_RS08540 or A4V00_RS06275) | -
L-ProlineNADP+ 5-oxidoreductase | NADP+ + L-proline <=> 1-Pyrroline-5-carboxylate + 2 H+ + NADPH | cytosol | 1.5.1.2 | A4V00_RS02640 | -
L-ProlineNAD+ 5-Oxidoreductase | NAD+ + L-proline => 1-Pyrroline-5-carboxylate + 2 H+ + NADH | cytosol | 1.5.1.2, 1.5.99.8 | A4V00_RS02640 | -

Genes: A4V00_RS00545, A4V00_RS00225, A4V00_RS00540, A4V00_RS14690, A4V00_RS07035, A4V00_RS19430, A4V00_RS13045, A4V00_RS10005, A4V00_RS02635, A4V00_RS02630, A4V00_RS08540, A4V00_RS06275, A4V00_RS00555, A4V00_RS02640